O-Antigen nucleotide sugar biosynthesis - Streptococcus thermophilus ND03
KEGG pathway stn00541
Organism: Streptococcus thermophilus ND03 (Prokaryotes > Bacteria > Bacilli > Streptococcus)
Derived from the reference map by orthology, which does not show that the pathway is active here.
Class: Metabolism > Glycan biosynthesis and metabolism

dTDP-L-Rha biosynthesis, Glc-1P => dTDP-L-Rha (module M00793, complete in this genome)
(1) D-Glucose 1-phosphate => dTDP-glucose. dTTP + D-Glucose 1-phosphate <=> Diphosphate + dTDP-glucose (R02328, EC 2.7.7.24). Catalysed by glucose-1-phosphate thymidylyltransferase: STND_1194.
(2) dTDP-glucose => dTDP-4-oxo-6-deoxy-D-glucose. dTDP-glucose <=> dTDP-4-oxo-6-deoxy-D-glucose + H2O (R06513, EC 4.2.1.46). Catalysed by dTDP-glucose 4,6-dehydratase: STND_1192.
(3) dTDP-4-oxo-6-deoxy-D-glucose <=> dTDP-4-dehydro-beta-L-rhamnose (R06514, EC 5.1.3.13). Catalysed by dTDP-4-dehydrorhamnose 3,5-epimerase: STND_1193, STND_0608.
(4) dTDP-4-dehydro-beta-L-rhamnose => dTDP-L-rhamnose. dTDP-L-rhamnose + NADP+ <=> dTDP-4-dehydro-beta-L-rhamnose + NADPH + H+ (R02777, EC 1.1.1.133). Catalysed by dTDP-4-dehydrorhamnose reductase: STND_1415.

Further reactions
UDP-glucose => UDP-glucuronate. UDP-glucose + H2O + 2 NAD+ <=> UDP-glucuronate + 2 NADH + 2 H+ (R00286, EC 1.1.1.22). Catalysed by UDPglucose 6-dehydrogenase: STND_0047.
D-Glucose 1-phosphate <=> UDP-glucose. UTP + D-Glucose 1-phosphate <=> Diphosphate + UDP-glucose (R00289, EC 2.7.7.9). Catalysed by UTP--glucose-1-phosphate uridylyltransferase: STND_1770.
N-Acetyl-alpha-D-glucosamine 1-phosphate => UDP-N-acetyl-alpha-D-glucosamine. UTP + N-Acetyl-alpha-D-glucosamine 1-phosphate <=> Diphosphate + UDP-N-acetyl-alpha-D-glucosamine (R00416, EC 2.7.7.23). Catalysed by bifunctional UDP-N-acetylglucosamine pyrophosphorylase / glucosamine-1-phosphate N-acetyltransferase: STND_0560.

Other genes on the map
STND_1298: UDP-glucose 4-epimerase, putative [K01784; EC 5.1.3.2]
STND_1335: UDP-glucose 4-epimerase, putative [K01784; EC 5.1.3.2]
STND_1087: UDP-galactose 4-epimerase [K01784; EC 5.1.3.2]
STND_1668: Mannose-6-phosphate isomerase, class I [K01809; EC 5.3.1.8]

Modules complete in this genome
dTDP-L-Rha biosynthesis, Glc-1P => dTDP-L-Rha (M00793)
